Glycerophospholipid metabolism in Helicobacter pylori Hp P 25d (part 2 of 2)
Subsystem of AGORA2 Helicobacter pylori Hp P 25d, a genome-scale metabolic model of Helicobacter pylori Hp P 25d, version 2.01. It holds 151 reactions and 34 genes.
Reactions are grouped by the subsystem they have in other AGORA2 strains.

83. anteisopentadecanoyl-1-acylglycerol-3-phosphate O-acyltransferase, EC 2.3.1.51
   1-anteisopentadecanoyl-sn-glycerol 3-phosphate (12-methyl-tetradecanoyl, anteiso-C15) + fa4coa,Anteiso-C15:0 CoA Anteisopentadecanoyl-CoA → Coenzyme A + proton + 1,2-dianteisopentadecanoyl-sn-glycerol 3-phosphate (12-methyl-tetradecanoyl, anteiso-C15)  (cytoplasm)
   Genes: AYS40_RS07780 or WP_000841250.1

84. anteisopentadecanoyl-phosphatidate cytidylyltransferase, EC 2.7.7.41
   CTP + proton + 1,2-dianteisopentadecanoyl-sn-glycerol 3-phosphate (12-methyl-tetradecanoyl, anteiso-C15) → CDP-1,2-dianteisopentadecanoylglycerol (12-methyl-tetradecanoyl, anteiso-C15) + Diphosphate  (cytoplasm)
   Genes: WP_000656941.1 or AYS40_RS02255

85. anteisopentadecanoyl-CDPdiacylglycerolsn-glycerol-3-phosphate 3-phosphatidyltransferase, EC 2.7.8.5
   CDP-1,2-dianteisopentadecanoylglycerol (12-methyl-tetradecanoyl, anteiso-C15) + Glycerol 3-phosphate → CMP + proton + Phosphatidylglycerophosphate (12-methyl-tetradecanoyl, anteiso-C15)  (cytoplasm)
   Genes: WP_000866195.1 or AYS40_RS06995

86. anteisopentadecanoyl-Phosphatidylglycerophosphate phosphohydrolase, EC 3.1.3.27
   Water + Phosphatidylglycerophosphate (12-methyl-tetradecanoyl, anteiso-C15) → Phosphatidylglycerol (12-methyl-tetradecanoyl, anteiso-C15) + hydrogenphosphate  (cytoplasm)
   Genes: WP_000357234.1 or AYS40_RS05450

87. anteisopentadecanoyl-CDPdiacylglycerol-serine O-phosphatidyltransferase, EC 2.7.8.8
   CDP-1,2-dianteisopentadecanoylglycerol (12-methyl-tetradecanoyl, anteiso-C15) + L-serine → CMP + proton + Phosphatidylserine (12-methyl-tetradecanoyl, anteiso-C15)  (cytoplasm)
   Genes: WP_001122188.1 or AYS40_RS07265

88. anteisopentadecanoyl-phosphatidylserine decarboxylase, EC 4.1.1.65
   proton + Phosphatidylserine (12-methyl-tetradecanoyl, anteiso-C15) → Carbon dioxide + Phosphatidylethanolamine (12-methyl-tetradecanoyl, anteiso-C15)  (cytoplasm)
   Genes: WP_000226233.1

89. anteisoheptadecanoyl-glycerol-3-phosphate O-acyltransferase, EC 2.3.1.15
   fa12coa,Anteiso-C17:0 CoA Anteisoheptadecanoyl-CoA + Glycerol 3-phosphate → 1-anteisoheptadecanoyl-sn-glycerol 3-phosphate (14-methyl-hexadecanoyl, anteiso-C17) + Coenzyme A  (cytoplasm)
   Genes: WP_001901724.1 or (AYS40_RS02180 and AYS40_RS00530)

90. anteisoheptadecanoyl-1-acylglycerol-3-phosphate O-acyltransferase, EC 2.3.1.51
   1-anteisoheptadecanoyl-sn-glycerol 3-phosphate (14-methyl-hexadecanoyl, anteiso-C17) + fa12coa,Anteiso-C17:0 CoA Anteisoheptadecanoyl-CoA → Coenzyme A + 1,2-dianteisoheptadecanoyl-sn-glycerol 3-phosphate (14-methyl-hexadecanoyl, anteiso-C17)  (cytoplasm)
   Genes: WP_000841250.1 or AYS40_RS07780

91. anteisoheptadecanoyl-phosphatidate cytidylyltransferase, EC 2.7.7.41
   CTP + proton + 1,2-dianteisoheptadecanoyl-sn-glycerol 3-phosphate (14-methyl-hexadecanoyl, anteiso-C17) → CDP-1,2-dianteisoheptadecanoylglycerol (14-methyl-hexadecanoyl, anteiso-C17) + Diphosphate  (cytoplasm)
   Genes: WP_000656941.1 or AYS40_RS02255

92. anteisoheptadecanoyl-CDPdiacylglycerolsn-glycerol-3-phosphate 3-phosphatidyltransferase, EC 2.7.8.5
   CDP-1,2-dianteisoheptadecanoylglycerol (14-methyl-hexadecanoyl, anteiso-C17) + Glycerol 3-phosphate → CMP + proton + Phosphatidylglycerophosphate (14-methyl-hexadecanoyl, anteiso-C17)  (cytoplasm)
   Genes: WP_000866195.1 or AYS40_RS06995

93. anteisoheptadecanoyl-Phosphatidylglycerophosphate phosphohydrolase, EC 3.1.3.27
   Water + Phosphatidylglycerophosphate (14-methyl-hexadecanoyl, anteiso-C17) → Phosphatidylglycerol (14-methyl-hexadecanoyl, anteiso-C17) + hydrogenphosphate  (cytoplasm)
   Genes: WP_000357234.1 or AYS40_RS05450

94. anteisoheptadecanoyl-CDPdiacylglycerol-serine O-phosphatidyltransferase, EC 2.7.8.8
   CDP-1,2-dianteisoheptadecanoylglycerol (14-methyl-hexadecanoyl, anteiso-C17) + L-serine → CMP + proton + Phosphatidylserine (14-methyl-hexadecanoyl, anteiso-C17)  (cytoplasm)
   Genes: WP_001122188.1 or AYS40_RS07265

95. anteisoheptadecanoyl-phosphatidylserine decarboxylase, EC 4.1.1.65
   proton + Phosphatidylserine (14-methyl-hexadecanoyl, anteiso-C17) → Carbon dioxide + Phosphatidylethanolamine (14-methyl-hexadecanoyl, anteiso-C17)  (cytoplasm)
   Genes: WP_000226233.1

96. isotetradecanoyl-glycerol-3-phosphate O-acyltransferase, EC 2.3.1.15
   Glycerol 3-phosphate + proton + fa1coa,Iso-C14:0 CoA Isotetradecanoyl-CoA → 1-isotetradecanoyl-sn-glycerol 3-phosphate (12-methyl-tridecanoyl, iso-C14) + Coenzyme A  (cytoplasm)
   Genes: WP_001901724.1 or (AYS40_RS02180 and AYS40_RS00530)

97. isotetradecanoyl-1-acylglycerol-3-phosphate O-acyltransferase, EC 2.3.1.51
   1-isotetradecanoyl-sn-glycerol 3-phosphate (12-methyl-tridecanoyl, iso-C14) + fa1coa,Iso-C14:0 CoA Isotetradecanoyl-CoA → Coenzyme A + proton + 1,2-diisotetradecanoyl-sn-glycerol 3-phosphate (12-methyl-tridecanoyl, iso-C14)  (cytoplasm)
   Genes: WP_000841250.1 or AYS40_RS07780

98. isotetradecanoyl-phosphatidate cytidylyltransferase, EC 2.7.7.41
   CTP + proton + 1,2-diisotetradecanoyl-sn-glycerol 3-phosphate (12-methyl-tridecanoyl, iso-C14) → CDP-1,2-diisotetradecanoylglycerol (12-methyl-tridecanoyl, iso-C14) + Diphosphate  (cytoplasm)
   Genes: WP_000656941.1 or AYS40_RS02255

99. isotetradecanoyl-CDPdiacylglycerolsn-glycerol-3-phosphate 3-phosphatidyltransferase, EC 2.7.8.5
   CDP-1,2-diisotetradecanoylglycerol (12-methyl-tridecanoyl, iso-C14) + Glycerol 3-phosphate → CMP + proton + Phosphatidylglycerophosphate (12-methyltridecanoyl, iso-C14)  (cytoplasm)
   Genes: WP_000866195.1 or AYS40_RS06995

100. isotetradecanoyl-Phosphatidylglycerophosphate phosphohydrolase, EC 3.1.3.27
   Water + Phosphatidylglycerophosphate (12-methyltridecanoyl, iso-C14) → Phosphatidylglycerol (12-methyltridecanoyl, iso-C14) + hydrogenphosphate  (cytoplasm)
   Genes: WP_000357234.1 or AYS40_RS05450

101. isotetradecanoyl-CDPdiacylglycerol-serine O-phosphatidyltransferase, EC 2.7.8.8
   CDP-1,2-diisotetradecanoylglycerol (12-methyl-tridecanoyl, iso-C14) + L-serine → CMP + proton + Phosphatidylserine (12-methyl-tridecanoyl, iso-C14)  (cytoplasm)
   Genes: WP_001122188.1 or AYS40_RS07265

102. isotetradecanoyl-phosphatidylserine decarboxylase, EC 4.1.1.65
   proton + Phosphatidylserine (12-methyl-tridecanoyl, iso-C14) → Carbon dioxide + Phosphatidylethanolamine (12-methyl-tridecanoyl, iso-C14)  (cytoplasm)
   Genes: WP_000226233.1

103. isopentadecanoyl-glycerol-3-phosphate O-acyltransferase, EC 2.3.1.15
   Glycerol 3-phosphate + proton + fa3coa,Iso-C15:0 CoA Isopentadecanoyl-CoA → 1-isopentadecanoyl-sn-glycerol 3-phosphate (13-methyl-tetradecanoyl, iso-C15) + Coenzyme A  (cytoplasm)
   Genes: WP_001901724.1 or (AYS40_RS02180 and AYS40_RS00530)

104. isopentadecanoyl-1-acylglycerol-3-phosphate O-acyltransferase, EC 2.3.1.51
   1-isopentadecanoyl-sn-glycerol 3-phosphate (13-methyl-tetradecanoyl, iso-C15) + fa3coa,Iso-C15:0 CoA Isopentadecanoyl-CoA → Coenzyme A + proton + 1,2-diisopentadecanoyl-sn-glycerol 3-phosphate (13-methyl-tetradecanoyl, iso-C15)  (cytoplasm)
   Genes: AYS40_RS07780 or WP_000841250.1

105. isopentadecanoyl-phosphatidate cytidylyltransferase, EC 2.7.7.41
   CTP + proton + 1,2-diisopentadecanoyl-sn-glycerol 3-phosphate (13-methyl-tetradecanoyl, iso-C15) → CDP-1,2-diisopentadecanoylglycerol (13-methyl-tetradecanoyl, iso-C15) + Diphosphate  (cytoplasm)
   Genes: AYS40_RS02255 or WP_000656941.1

106. isopentadecanoyl-CDPdiacylglycerolsn-glycerol-3-phosphate 3-phosphatidyltransferase, EC 2.7.8.5
   CDP-1,2-diisopentadecanoylglycerol (13-methyl-tetradecanoyl, iso-C15) + Glycerol 3-phosphate → CMP + proton + Phosphatidylglycerophosphate (13-methyltetradecanoyl, iso-C15)  (cytoplasm)
   Genes: WP_000866195.1 or AYS40_RS06995

107. isopentadecanoyl-Phosphatidylglycerophosphate phosphohydrolase, EC 3.1.3.27
   Water + Phosphatidylglycerophosphate (13-methyltetradecanoyl, iso-C15) → Phosphatidylglycerol (13-methyltetradecanoyl, iso-C15) + hydrogenphosphate  (cytoplasm)
   Genes: AYS40_RS05450 or WP_000357234.1

108. isopentadecanoyl-CDPdiacylglycerol-serine O-phosphatidyltransferase, EC 2.7.8.8
   CDP-1,2-diisopentadecanoylglycerol (13-methyl-tetradecanoyl, iso-C15) + L-serine → CMP + proton + Phosphatidylserine (13-methyl-tetradecanoyl, iso-C15)  (cytoplasm)
   Genes: WP_001122188.1 or AYS40_RS07265

109. isopentadecanoyl-phosphatidylserine decarboxylase, EC 4.1.1.65
   proton + Phosphatidylserine (13-methyl-tetradecanoyl, iso-C15) → Carbon dioxide + Phosphatidylethanolamine (13-methyl-tetradecanoyl, iso-C15)  (cytoplasm)
   Genes: WP_000226233.1

110. isohexadecanoyl-glycerol-3-phosphate O-acyltransferase, EC 2.3.1.15
   Glycerol 3-phosphate + proton + fa6coa,Iso-C16:0 CoA Isohexadecanoyl-CoA → 1-isohexadecanoyl-sn-glycerol 3-phosphate (14-methyl-pentadecanoyl, iso-C16) + Coenzyme A  (cytoplasm)
   Genes: WP_001901724.1 or (AYS40_RS00530 and AYS40_RS02180)

111. isohexadecanoyl-1-acylglycerol-3-phosphate O-acyltransferase, EC 2.3.1.51
   1-isohexadecanoyl-sn-glycerol 3-phosphate (14-methyl-pentadecanoyl, iso-C16) + fa6coa,Iso-C16:0 CoA Isohexadecanoyl-CoA → Coenzyme A + proton + 1,2-diisohexadecanoyl-sn-glycerol 3-phosphate (14-methyl-pentadecanoyl, iso-C16)  (cytoplasm)
   Genes: WP_000841250.1 or AYS40_RS07780

112. isohexadecanoyl-phosphatidate cytidylyltransferase, EC 2.7.7.41
   CTP + proton + 1,2-diisohexadecanoyl-sn-glycerol 3-phosphate (14-methyl-pentadecanoyl, iso-C16) → CDP-1,2-diisohexadecanoylglycerol (14-methyl-pentadecanoyl, iso-C16) + Diphosphate  (cytoplasm)
   Genes: WP_000656941.1 or AYS40_RS02255

113. isohexadecanoyl-CDPdiacylglycerolsn-glycerol-3-phosphate 3-phosphatidyltransferase, EC 2.7.8.5
   CDP-1,2-diisohexadecanoylglycerol (14-methyl-pentadecanoyl, iso-C16) + Glycerol 3-phosphate → CMP + proton + Phosphatidylglycerophosphate (14-methylpentadecanoyl, iso-C16)  (cytoplasm)
   Genes: AYS40_RS06995 or WP_000866195.1

114. isohexadecanoyl-Phosphatidylglycerophosphate phosphohydrolase, EC 3.1.3.27
   Water + Phosphatidylglycerophosphate (14-methylpentadecanoyl, iso-C16) → Phosphatidylglycerol (14-methylpentadecanoyl, iso-C16) + hydrogenphosphate  (cytoplasm)
   Genes: AYS40_RS05450 or WP_000357234.1

115. isohexadecanoyl-CDPdiacylglycerol-serine O-phosphatidyltransferase, EC 2.7.8.8
   CDP-1,2-diisohexadecanoylglycerol (14-methyl-pentadecanoyl, iso-C16) + L-serine → CMP + proton + Phosphatidylserine (14-methyl-pentadecanoyl, iso-C16)  (cytoplasm)
   Genes: WP_001122188.1 or AYS40_RS07265

116. isohexadecanoyl-phosphatidylserine decarboxylase, EC 4.1.1.65
   proton + Phosphatidylserine (14-methyl-pentadecanoyl, iso-C16) → Carbon dioxide + Phosphatidylethanolamine (14-methyl-pentadecanoyl, iso-C16)  (cytoplasm)
   Genes: WP_000226233.1

117. isoheptadecanoyl-glycerol-3-phosphate O-acyltransferase, EC 2.3.1.15
   Glycerol 3-phosphate + fa11coa, Iso-C17:0 CoA Isoheptadecanoyl-CoA → 1-isoheptadecanoyl-sn-glycerol 3-phosphate (15-methyl-hexadecanoyl, iso-C17) + Coenzyme A  (cytoplasm)
   Genes: WP_001901724.1 or (AYS40_RS02180 and AYS40_RS00530)

118. isoheptadecanoyl-1-acylglycerol-3-phosphate O-acyltransferase, EC 2.3.1.51
   1-isoheptadecanoyl-sn-glycerol 3-phosphate (15-methyl-hexadecanoyl, iso-C17) + fa11coa, Iso-C17:0 CoA Isoheptadecanoyl-CoA → Coenzyme A + 1,2-diisoheptadecanoyl-sn-glycerol 3-phosphate (15-methyl-hexadecanoyl, iso-C17)  (cytoplasm)
   Genes: AYS40_RS07780 or WP_000841250.1

119. isoheptadecanoyl-phosphatidate cytidylyltransferase, EC 2.7.7.41
   CTP + proton + 1,2-diisoheptadecanoyl-sn-glycerol 3-phosphate (15-methyl-hexadecanoyl, iso-C17) → CDP-1,2-diisoheptadecanoylglycerol (15-methyl-hexadecanoyl, iso-C17) + Diphosphate  (cytoplasm)
   Genes: AYS40_RS02255 or WP_000656941.1

120. isoheptadecanoyl-CDPdiacylglycerolsn-glycerol-3-phosphate 3-phosphatidyltransferase, EC 2.7.8.5
   CDP-1,2-diisoheptadecanoylglycerol (15-methyl-hexadecanoyl, iso-C17) + Glycerol 3-phosphate → CMP + proton + Phosphatidylglycerophosphate (15-methyl-hexadecanoyl, iso-C17)  (cytoplasm)
   Genes: AYS40_RS06995 or WP_000866195.1

121. isoheptadecanoyl-Phosphatidylglycerophosphate phosphohydrolase, EC 3.1.3.27
   Water + Phosphatidylglycerophosphate (15-methyl-hexadecanoyl, iso-C17) → Phosphatidylglycerol (15-methyl-hexadecanoyl, iso-C17) + hydrogenphosphate  (cytoplasm)
   Genes: AYS40_RS05450 or WP_000357234.1

122. isoheptadecanoyl-CDPdiacylglycerol-serine O-phosphatidyltransferase, EC 2.7.8.8
   CDP-1,2-diisoheptadecanoylglycerol (15-methyl-hexadecanoyl, iso-C17) + L-serine → CMP + proton + Phosphatidylserine (15-methyl-hexadecanoyl, iso-C17)  (cytoplasm)
   Genes: AYS40_RS07265 or WP_001122188.1

123. isoheptadecanoyl-phosphatidylserine decarboxylase, EC 4.1.1.65
   proton + Phosphatidylserine (15-methyl-hexadecanoyl, iso-C17) → Carbon dioxide + Phosphatidylethanolamine (15-methyl-hexadecanoyl, iso-C17)  (cytoplasm)
   Genes: WP_000226233.1

124. Glycerol-3-Phosphate Dehydrogenase (NAD), EC 1.1.1.94
   Glycerol 3-phosphate + Nicotinamide adenine dinucleotide ⇌ Dihydroxyacetone phosphate + proton + Nicotinamide adenine dinucleotide - reduced  (cytoplasm)
   Genes: AYS40_RS06570 or AYS40_RS06570

125. glycerol-3-phosphate dehydrogenase (NADP), EC 1.1.1.94
   Glycerol 3-phosphate + Nicotinamide adenine dinucleotide phosphate → Dihydroxyacetone phosphate + proton + Nicotinamide adenine dinucleotide phosphate - reduced  (cytoplasm)
   Genes: AYS40_RS06570 or AYS40_RS06570

126. glycerol-3-phosphate dehydrogenase (ubiquinone-8), EC 1.1.99.5
   Glycerol 3-phosphate + Ubiquinone-8 → Dihydroxyacetone phosphate + Ubiquinol-8  (cytoplasm)
   Genes: WP_000401726.1

127. glycerol 3 phosphate dehydrogenase FAD irreversible
   Flavin adenine dinucleotide oxidized + Glycerol 3-phosphate → Dihydroxyacetone phosphate + Flavin adenine dinucleotide reduced  (cytoplasm)
   Genes: WP_000401726.1

128. Phosphatidylserine syntase (n-C14:0), EC 2.7.8.8
   CDP-1,2-ditetradecanoylglycerol + L-serine → CMP + proton + phosphatidylserine (ditetradecanoyl, n-C14:0)  (cytoplasm)
   Genes: AYS40_RS07265 or WP_001122188.1

129. Phosphatidylserine decarboxylase (n-C14:0), EC 4.1.1.65
   proton + phosphatidylserine (ditetradecanoyl, n-C14:0) → Carbon dioxide + phosphatidylethanolamine (ditetradecanoyl, n-C14:0)  (cytoplasm)
   Genes: WP_000226233.1

130. N-Acyl-L-amino-acid amidohydrolase
   N-Acyl-L-amino acid + Water ⇌ R total + proton + L-2-Amino acid  (cytoplasm)
   Genes: WP_000339170.1

131. 6-carboxyhexanoate-CoA ligase, EC 6.2.1.14
   ATP + Coenzyme A + Pimelate → AMP + Pimeloyl-CoA + Diphosphate  (cytoplasm)

132. Choline dehydrogenase (NADP)
   Choline + Nicotinamide adenine dinucleotide phosphate ⇌ betaine aldehyde + proton + Nicotinamide adenine dinucleotide phosphate - reduced  (cytoplasm)
   Genes: AYS40_RS00700 or AYS40_RS03790

133. diacylglycerol kinase (n-C12:0), EC 2.7.1.107
   1,2-Diacyl-sn-glycerol (didodecanoyl, n-C12:0) + ATP → ADP + proton + 1,2-didodecanoyl-sn-glycerol 3-phosphate  (cytoplasm)
   Genes: AYS40_RS05280 or WP_001279264.1

134. diacylglycerol kinase (n-C14:0), EC 2.7.1.107
   1,2-Diacyl-sn-glycerol (ditetradecanoyl, n-C14:0) + ATP → ADP + proton + 1,2-ditetradecanoyl-sn-glycerol 3-phosphate  (cytoplasm)
   Genes: WP_001279264.1 or AYS40_RS05280

135. diacylglycerol kinase (n-C14:1), EC 2.7.1.107
   1,2-Diacyl-sn-glycerol (ditetradec-7-enoyl, n-C14:1) + ATP → ADP + proton + 1,2-ditetradec-7-enoyl-sn-glycerol 3-phosphate  (cytoplasm)
   Genes: AYS40_RS05280 or WP_001279264.1

136. diacylglycerol kinase (n-C16:0), EC 2.7.1.107
   1,2-Diacyl-sn-glycerol (dihexadecanoyl, n-C16:0) + ATP → ADP + proton + 1,2-dihexadecanoyl-sn-glycerol 3-phosphate  (cytoplasm)
   Genes: AYS40_RS05280 or WP_001279264.1

137. diacylglycerol kinase (n-C16:1), EC 2.7.1.107
   1,2-Diacyl-sn-glycerol (dihexadec-9-enoyl, n-C16:1) + ATP → ADP + proton + 1,2-dihexadec-9-enoyl-sn-glycerol 3-phosphate  (cytoplasm)
   Genes: WP_001279264.1 or AYS40_RS05280

138. diacylglycerol kinase (n-C18:0), EC 2.7.1.107
   1,2-Diacyl-sn-glycerol (dioctadecanoyl, n-C18:0) + ATP → ADP + proton + 1,2-dioctadecanoyl-sn-glycerol 3-phosphate  (cytoplasm)
   Genes: WP_001279264.1 or AYS40_RS05280

139. diacylglycerol kinase (n-C18:1), EC 2.7.1.107
   1,2-Diacyl-sn-glycerol (dioctadec-11-enoyl, n-C18:1) + ATP → ADP + proton + 1,2-dioctadec-11-enoyl-sn-glycerol 3-phosphate  (cytoplasm)
   Genes: WP_001279264.1 or AYS40_RS05280

140. Ethanolamine-Phosphate Cytidylyltransferase, EC 2.7.7.14
   (2-Aminoethyl)phosphonate + CTP + proton → CMP-2-aminoethylphosphonate + Diphosphate  (cytoplasm)
   Genes: AYS40_RS02340

141. Phosphatidylcholine:Sterol O-Acyltransferase, EC 2.3.1.43
   cholesterol + Phosphatidylcholine → lysophosphatidylcholine + cholesterol ester  (cytoplasm)
   Genes: WP_000491874.1 or AYS40_RS04775

142. Lysolecithin 2,3-acylmutase
   2-Acyl-Sn-Glycero-3-Phosphocholine ⇌ lysophosphatidylcholine  (cytoplasm)
   Genes: WP_000688457.1 or AYS40_RS01445 or AYS40_RS02645

143. anteisoheptadecanoyl-Diacylglycerol kinase, EC 2.7.1.107
   1,2-Dianteisoheptadecanoyl-sn-glycerol + ATP → ADP + proton + 1,2-dianteisoheptadecanoyl-sn-glycerol 3-phosphate (14-methyl-hexadecanoyl, anteiso-C17)  (cytoplasm)
   Genes: AYS40_RS05280 or WP_001279264.1

144. anteisopentadecanoyl-Diacylglycerol kinase, EC 2.7.1.107
   1,2-Dianteisopentadecanoyl-sn-glycerol + ATP → ADP + proton + 1,2-dianteisopentadecanoyl-sn-glycerol 3-phosphate (12-methyl-tetradecanoyl, anteiso-C15)  (cytoplasm)
   Genes: AYS40_RS05280 or WP_001279264.1

145. isoheptadecanoyl-Diacylglycerol kinase, EC 2.7.1.107
   1,2-Diisoheptadecanoyl-sn-glycerol + ATP → ADP + proton + 1,2-diisoheptadecanoyl-sn-glycerol 3-phosphate (15-methyl-hexadecanoyl, iso-C17)  (cytoplasm)
   Genes: WP_001279264.1 or AYS40_RS05280

146. isohexadecanoyl-Diacylglycerol kinase, EC 2.7.1.107
   1,2-Diisohexadecanoyl-sn-glycerol + ATP → ADP + proton + 1,2-diisohexadecanoyl-sn-glycerol 3-phosphate (14-methyl-pentadecanoyl, iso-C16)  (cytoplasm)
   Genes: AYS40_RS05280 or WP_001279264.1

147. isopentadecanoyl-Diacylglycerol kinase, EC 2.7.1.107
   1,2-Diisopentadecanoyl-sn-glycerol + ATP → ADP + proton + 1,2-diisopentadecanoyl-sn-glycerol 3-phosphate (13-methyl-tetradecanoyl, iso-C15)  (cytoplasm)
   Genes: AYS40_RS05280 or WP_001279264.1

148. isotetradecanoyl-Diacylglycerol kinase, EC 2.7.1.107
   1,2-Diisotetradecanoyl-sn-glycerol + ATP → ADP + proton + 1,2-diisotetradecanoyl-sn-glycerol 3-phosphate (12-methyl-tridecanoyl, iso-C14)  (cytoplasm)
   Genes: AYS40_RS05280 or WP_001279264.1

149. CTP:N-methylethanolamine-phosphate cytidylyltransferase
   N-methylethanolaminium phosphate(1-) + CTP + proton ⇌ CDP-N-methylethanolamine + Diphosphate  (cytoplasm)
   Genes: AYS40_RS07010

150. Phosphoethanolamine Cytidyltransferase, EC 2.7.7.14
   CTP + O-phosphonatoethanaminium(1-) + proton → CDP-ethanolamine(1-) + Diphosphate  (cytoplasm)
   Genes: AYS40_RS02340

151. Alkyl Acylglycerol Phosphoethanolamine Transferase
   1-alkyl 2-acylglycerol + CDP-ethanolamine(1-) + proton → 1-alkyl 2-acylglycerol 3-phosphoethanolamine + CMP + Water  (cytoplasm)
   Genes: AYS40_RS04250 or WP_000967151.1